SRR9206170.asm1 (Gibbons-Lab/2021_microbiome_course_data): Nucleotide Metabolism
Organism: an organism or community that the file does not name
47 reactions and 20 genes.
The model file names no subsystems; reactions are grouped by the subsystem or pathway that their identifiers have in BiGG, VMH, KEGG or MetaCyc, so a group may be only a fragment of its pathway.

reaction | equation | compartment | EC | gene rule | PMID
Adenylate kinase (Inorganic triphosphate) | AMP + Inorganic triphosphate <=> ADP + Diphosphate | cytosol | 2.7.4.3 | k141_615_11 | -
Adenylate kinase (Inorganic triphosphate) | AMP + Inorganic triphosphate <=> ADP + Diphosphate | cytosol | - | k141_615_11 | -
NCAIR synthetase and NCAIR mutase | 5-amino-1-(5-phospho-D-ribosyl)imidazole + ATP + Bicarbonate => 5-amino-1-(5-phospho-D-ribosyl)imidazole-4-carboxylate + ADP + H+ + Phosphate | cytosol | - | k141_447_26 and k141_447_27 | -
Aspartate carbamoyltransferase | L-Aspartate + Carbamoyl phosphate => N-Carbamoyl-L-aspartate + H+ + Phosphate | cytosol | - | k141_447_12 | -
DTTP cytidine 5'-phosphotransferase | Cytidine + DTTP <=> CMP + DTDP + H+ | cytosol | - | k141_323_35 | -
CMP deaminase | CMP + H2O + H+ => Ammonium + UMP | cytosol | 3.5.4.12 | k141_390_11 or k141_723_5 | -
CTP synthase  NH3 | ATP + Ammonium + UTP => ADP + CTP + 2 H+ + Phosphate | cytosol | 6.3.4.2 | k141_423_15 | -
Cytidine kinase (ATP) | ATP + Cytidine => ADP + CMP + H+ | cytosol | - | k141_323_35 | -
Cytidine kinase (GTP) | Cytidine + GTP => CMP + GDP + H+ | cytosol | - | k141_323_35 | -
Cytidylate kinase (dCMP,dGTP) | Cytidine + DGTP <=> CMP + DGDP + H+ | cytosol | - | k141_323_35 | -
DATP cytidine 5'-phosphotransferase | Cytidine + DATP => CMP + DADP + H+ | cytosol | - | k141_323_35 | -
Deoxyadenosine kinase | ATP + Deoxyadenosine => ADP + DAMP + H+ | cytosol | - | k141_423_44 | -
DATP uridine 5'-phosphotransferase | DATP + Uridine => DADP + UMP + H+ | cytosol | - | k141_323_35 | -
DCTP cytidine 5'-phosphotransferase | Cytidine + DCTP => CMP + DCDP + H+ | cytosol | - | k141_323_35 | -
ATP deoxyguanosine 5'-phosphotransferase | ATP + Deoxyguanosine => ADP + DGMP + H+ | cytosol | - | k141_423_44 | -
DGTP uridine 5'-phosphotransferase | DGTP + Uridine => DGDP + UMP + H+ | cytosol | - | k141_323_35 | -
Dihydoorotic acid dehydrogenase NAD | (S)-Dihydroorotate + NAD+ => H+ + NADH + Orotate | cytosol | - | k141_227_40 or (k141_447_6 and k141_447_7) | -
Deoxyribokinase | ATP + Deoxyribose => 2-Deoxy-D-ribose 5-phosphate + ADP + H+ | cytosol | - | k141_726_6 | -
DTTP uridine 5'-phosphotransferase | DTTP + Uridine => DTDP + UMP + H+ | cytosol | - | k141_323_35 | -
DUTP cytidine 5'-phosphotransferase | Cytidine + DUTP => CMP + DUDP + H+ | cytosol | - | k141_323_35 | -
DUTP uridine 5'-phosphotransferase | DUTP + Uridine => DUDP + UMP + H+ | cytosol | - | k141_323_35 | -
Glutamyl-tRNA synthetase | ATP + L-Glutamate + TRNA (Glu) => AMP + L-Glutamyl-tRNA(Glu) + Diphosphate | cytosol | - | k141_264_1 | -
5-Methylcytosine aminohydrolase | 5-Methylcytosine + H2O + H+ => Ammonium + Thymine | cytosol | 3.5.4.1 | k141_26_62 | -
Nucleoside triphosphate pyrophosphorylase (ditp) | DITP(4-) + H2O => DIMP C10H12N4O7P + Diphosphate + H+ | cytosol | - | k141_412_42 | -
Nucleoside triphosphate pyrophosphorylase (xtp) | H2O + XTP => Diphosphate + Xanthosine 5'-phosphate + H+ | cytosol | - | k141_412_42 | -
Nucleoside triphosphate pyrophosphorylase (dgtp) | DGTP + H2O => DGMP + Diphosphate + H+ | cytosol | - | k141_412_42 | -
Nucleoside triphosphate pyrophosphorylase (gtp) | GTP + H2O => GMP + Diphosphate + H+ | cytosol | - | k141_412_42 | -
Nucleoside triphosphate pyrophosphorylase (utp) | H2O + UTP => Diphosphate + UMP + H+ | cytosol | - | k141_412_42 | -
Nucleoside triphosphate pyrophosphorylase (itp) | H2O + ITP => IMP + Diphosphate + H+ | cytosol | - | k141_412_42 | -
Purine-nucleoside phosphorylase (Adenosine) | Adenosine + Phosphate <=> Adenine + Alpha-D-Ribose 1-phosphate | cytosol | - | k141_132_23 | -
Purine-nucleoside phosphorylase (Deoxyadenosine) | Deoxyadenosine + Phosphate <=> 2-Deoxy-D-ribose 1-phosphate + Adenine | cytosol | - | k141_132_23 | -
Deoxyuridine phosphorylase | Deoxyuridine + Phosphate <=> 2-Deoxy-D-ribose 1-phosphate + Uracil | cytosol | - | k141_132_23 | -
Purine-nucleoside phosphorylase (Deoxyguanosine) | Deoxyguanosine + Phosphate <=> 2-Deoxy-D-ribose 1-phosphate + Guanine | cytosol | - | k141_132_23 | -
Purine-nucleoside phosphorylase (Deoxyinosine) | Deoxyinosine + Phosphate <=> 2-Deoxy-D-ribose 1-phosphate + Hypoxanthine | cytosol | - | k141_132_23 | -
Purine-nucleoside phosphorylase (Inosine) | Inosine + Phosphate <=> Hypoxanthine + Alpha-D-Ribose 1-phosphate | cytosol | - | k141_132_23 | -
Purine-nucleoside phosphorylase (Xanthosine) | Phosphate + Xanthosine <=> Alpha-D-Ribose 1-phosphate + Xanthine | cytosol | - | k141_132_23 | -
Purine-nucleoside phosphorylase (Guanosine) | Guanosine + Phosphate => Guanine + Alpha-D-Ribose 1-phosphate | cytosol | - | k141_132_23 | -
Thymidine kinase (ATP:thymidine) | ATP + Thymidine => ADP + DTMP + H+ | cytosol | - | k141_68_54 | -
UTP cytidine 5'-phosphotransferase | Cytidine + UTP => CMP + UDP + H+ | cytosol | - | k141_323_35 | -
DCTP uridine 5'-phosphotransferase | DCTP + Uridine => DCDP + UMP + H+ | cytosol | - | k141_323_35 | -
UTP uridine 5'-phosphotransferase | Uridine + UTP => UDP + UMP + H+ | cytosol | - | k141_323_35 | -
Uridine kinase (ATP:Uridine) | ATP + Uridine => ADP + UMP + H+ | cytosol | - | k141_323_35 | -
Uridine kinase (GTP:Uridine) | GTP + Uridine => GDP + UMP + H+ | cytosol | - | k141_323_35 | -
Uridine kinase (ITP:Uridine) | ITP + Uridine => IDP + UMP + H+ | cytosol | - | k141_323_35 | -
ITP cytidine 5'-phosphotransferase | Cytidine + ITP => CMP + IDP + H+ | cytosol | - | k141_431_43 | -
Deoxyuridine kinase (ATP:Deoxyuridine) | ATP + Deoxyuridine => ADP + DUMP + H+ | cytosol | - | k141_68_54 | -
5'-nucleotidase (dUMP) | DUMP + H2O => Deoxyuridine + Phosphate | cytosol | - | k141_615_18 or k141_68_54 | -